Cardiolipin Biosynthesis CL(a-13:0/a-13:0/i-20:0/i-19:0) (SMP0043908, PW044812)

Organism: Homo sapiens
Category: Disease

Summary
Cardiolipin (CL) is an important component of the inner mitochondrial membrane where it constitutes about 20% of the total lipid composition. It is essential for the optimal function of numerous enzymes that are involved in mitochondrial energy metabolism. (Wikipedia) Cardiolipin biosynthesis occurs mainly in the mitochondria, but there also exists an alternative synthesis route for CDP-diacylglycerol that takes place in the endoplasmic reticulum. This second route may supplement this pathway. All membrane-localized enzymes are coloured dark green in the image. First, dihydroxyacetone phosphate (or glycerone phosphate) from glycolysis is used by the cytosolic enzyme glycerol-3-phosphate dehydrogenase [NAD(+)] to synthesize sn-glycerol 3-phosphate. Second, the mitochondrial outer membrane enzyme glycerol-3-phosphate acyltransferase esterifies an acyl-group to the sn-1 position of sn-glycerol 3-phosphate to form 1-acyl-sn-glycerol 3-phosphate (lysophosphatidic acid or LPA). Third, the enzyme 1-acyl-sn-glycerol-3-phosphate acyltransferase converts LPA into phosphatidic acid (PA or 1,2-diacyl-sn-glycerol 3-phosphate) by esterifying an acyl-group to the sn-2 position of the glycerol backbone. PA is then transferred to the inner mitochondrial membrane to continue cardiolipin synthesis. Fourth, magnesium-dependent phosphatidate cytidylyltransferase catalyzes the conversion of PA into CDP-diacylglycerol. Fifth, CDP-diacylglycerol--glycerol-3-phosphate 3-phosphatidyltransferase synthesizes phosphatidylglycerophosphate (PGP). Sixth, phosphatidylglycerophosphatase and protein-tyrosine phosphatase dephosphorylates PGP to form phosphatidylglycerol (PG). Last, cardiolipin synthase catalyzes the synthesis of cardiolipin by transferring a phosphatidyl group from a second CDP-diacylglycerol to PG. It requires a divalent metal cation cofactor. Newly synthesized cardiolipins undergo remodeling, a process carried out by the enzyme tafazzin. A mutated tafazzin gene disrupts this post-synthetic remodeling and causes Barth syndrome (BTHS), an X-linked human disease (PMID: 16973164). BTHS patients seem to lack acyl specificity and consequently, many potential cardiolipin species can exist (PMID: 16226238).

Reactions and transport
1. NADH + Dihydroxyacetone phosphate + Hydrogen Ion => NAD + Glycerol 3-phosphate; catalysed by Glycerol-3-phosphate dehydrogenase [NAD(+)], cytoplasmic (GPD1)
2. Anteisotridecanoyl-CoA + Glycerol 3-phosphate => Coenzyme A + LPA(a-13:0/0:0); catalysed by Glycerol-3-phosphate acyltransferase 1, mitochondrial (GPAM)
3. Anteisotridecanoyl-CoA + LPA(a-13:0/0:0) => Coenzyme A + PA(a-13:0/a-13:0); catalysed by 1-acyl-sn-glycerol-3-phosphate acyltransferase epsilon (AGPAT5)
4. Cytidine triphosphate + PA(a-13:0/a-13:0) => CDP-DG(a-13:0/a-13:0) + Pyrophosphate; catalysed by Phosphatidate cytidylyltransferase 2 (CDS2); EC 2.7.7.41
5. CDP-DG(a-13:0/a-13:0) + Glycerol 3-phosphate => Cytidine monophosphate + PGP(a-13:0/a-13:0); catalysed by CDP-diacylglycerol--glycerol-3-phosphate 3-phosphatidyltransferase, mitochondrial (PGS1); EC 2.7.8.5
6. Water + PGP(a-13:0/a-13:0) => Phosphate + PG(a-13:0/a-13:0); catalysed by Phosphatidylglycerophosphatase and protein-tyrosine phosphatase 1 (PTPMT1)
7. CDP-DG(i-20:0/i-19:0) + PG(a-13:0/a-13:0) => Cytidine monophosphate + CL(a-13:0/a-13:0/i-20:0/i-19:0); catalysed by Cardiolipin synthase (CRLS1)

Linked pathways
Glycolysis via Dihydroxyacetone phosphate

Proteins
Phosphatidate cytidylyltransferase 2 (CDS2, O95674); Cardiolipin synthase (CRLS1, Q9UJA2); CDP-diacylglycerol--glycerol-3-phosphate 3-phosphatidyltransferase, mitochondrial (PGS1, Q32NB8); Glycerol-3-phosphate acyltransferase 1, mitochondrial (GPAM, Q9HCL2); Glycerol-3-phosphate dehydrogenase [NAD(+)], cytoplasmic (GPD1, P21695); Phosphatidylglycerophosphatase and protein-tyrosine phosphatase 1 (PTPMT1, Q8WUK0); 1-acyl-sn-glycerol-3-phosphate acyltransferase epsilon (AGPAT5, Q9NUQ2)

Metabolites
Anteisotridecanoyl-CoA; CDP-DG(a-13:0/a-13:0); CDP-DG(i-20:0/i-19:0); CL(a-13:0/a-13:0/i-20:0/i-19:0); Coenzyme A; Cytidine monophosphate; Cytidine triphosphate; Dihydroxyacetone phosphate; Glycerol 3-phosphate; Hydrogen Ion; LPA(a-13:0/0:0); NAD; NADH; PA(a-13:0/a-13:0); PG(a-13:0/a-13:0); PGP(a-13:0/a-13:0); Phosphate; Pyrophosphate; Water

References
PMID 16678169, PMID 21173190, PMID 22409430, PMID 18238778, PMID 16460752, PMID 24549054, PMID 7772607, PMID 14702039, PMID 17974005